One subsystem of AGORA2 Lachnoclostridium nov ERR171262, a genome-scale metabolic model of Lachnoclostridium nov ERR171262, version 2.01: 5 reactions and 13 genes.
Reactions are grouped by the subsystem they have in other AGORA2 strains.

1. D-alanine transaminase, EC 2.6.1.21
   2-Oxoglutarate + D-alanine <=> D-Glutamate + Pyruvate  (cytoplasm)
   Genes: ERR171262.contigs.RAST.CDS.3425

2. Glutamine Synthetase, EC 6.3.1.2
   ATP + L-glutamate + Ammonium => ADP + L-glutamine + proton + hydrogenphosphate  (cytoplasm)
   Genes: ERR171262.contigs.RAST.CDS.5594 or ERR171262.contigs.RAST.CDS.1023 or ERR171262.contigs.RAST.CDS.4540

3. glutaminase, EC 1.4.1.13, 1.4.7.1, 3.5.1.2, 3.5.1.38, 4.3.3.6, 6.3.4.2, 6.3.5.2, 6.3.5.4, 6.3.5.5
   L-glutamine + Water => L-glutamate + Ammonium  (cytoplasm)
   Genes: ERR171262.contigs.RAST.CDS.3294

4. glutamate dehydrogenase (NADP), EC 1.4.1.4
   L-glutamate + Water + Nicotinamide adenine dinucleotide phosphate <=> 2-Oxoglutarate + proton + Nicotinamide adenine dinucleotide phosphate - reduced + Ammonium  (cytoplasm)
   Genes: ERR171262.contigs.RAST.CDS.1455

5. L-Glutamate:NADP+ oxidoreductase (transaminating), EC 1.4.1.13
   2 L-glutamate + Nicotinamide adenine dinucleotide phosphate <=> 2-Oxoglutarate + L-glutamine + proton + Nicotinamide adenine dinucleotide phosphate - reduced  (cytoplasm)
   Genes: (ERR171262.contigs.RAST.CDS.2217 or ERR171262.contigs.RAST.CDS.3526 or ERR171262.contigs.RAST.CDS.3309 or ERR171262.contigs.RAST.CDS.2073) and (ERR171262.contigs.RAST.CDS.77 or ERR171262.contigs.RAST.CDS.3308 or ERR171262.contigs.RAST.CDS.3454)

Genes: ERR171262.contigs.RAST.CDS.3425, ERR171262.contigs.RAST.CDS.5594, ERR171262.contigs.RAST.CDS.1023, ERR171262.contigs.RAST.CDS.4540, ERR171262.contigs.RAST.CDS.1455, ERR171262.contigs.RAST.CDS.3294, ERR171262.contigs.RAST.CDS.2217, ERR171262.contigs.RAST.CDS.3526, ERR171262.contigs.RAST.CDS.3309, ERR171262.contigs.RAST.CDS.2073, ERR171262.contigs.RAST.CDS.77, ERR171262.contigs.RAST.CDS.3308, ERR171262.contigs.RAST.CDS.3454

Subsystem: Glutamate metabolism